A KEGG organism pathway
Organism: Rickettsia prowazekii RpGvF24 (Prokaryotes > Bacteria > Alphaproteobacteria > Rickettsia)
Derived from the reference map by orthology, which does not show that the pathway is active here.

[Reaction sequence 1]
Step 1: Acetyl-CoA + Oxaloacetate <=> Citrate. Citrate + CoA <=> Acetyl-CoA + H2O + Oxaloacetate (R00351, EC 2.3.3.1). Catalysed by citrate synthase: gltA (MA7_04080).
Step 2: Citrate <=> Isocitrate. Citrate <=> cis-Aconitate + H2O (R01325, EC 4.2.1.3). Catalysed by aconitate hydratase A / 2-methylisocitrate dehydratase: MA7_03865. Then: Isocitrate <=> cis-Aconitate + H2O (R01900, EC 4.2.1.3). Catalysed by aconitate hydratase A / 2-methylisocitrate dehydratase: MA7_03865. Alternatively: Citrate <=> Isocitrate (R01324, EC 4.2.1.3). Catalysed by aconitate hydratase A / 2-methylisocitrate dehydratase: MA7_03865.
Step 3: Isocitrate => 2-Oxoglutarate. Isocitrate + NADP+ <=> Oxalosuccinate + NADPH + H+ (R01899, EC 1.1.1.42). Catalysed by isocitrate dehydrogenase: MA7_01290. Then: Oxalosuccinate <=> 2-Oxoglutarate + CO2 (R00268, EC 1.1.1.42). Catalysed by isocitrate dehydrogenase: MA7_01290. Alternatively: Isocitrate + NADP+ <=> 2-Oxoglutarate + CO2 + NADPH + H+ (R00267, EC 1.1.1.42). Catalysed by isocitrate dehydrogenase: MA7_01290.
Step 4: 2-Oxoglutarate + Enzyme N6-(lipoyl)lysine => [Dihydrolipoyllysine-residue succinyltransferase] S-succinyldihydrolipoyllysine. 2-Oxoglutarate + Thiamin diphosphate <=> 3-Carboxy-1-hydroxypropyl-ThPP + CO2 (R00621, EC 1.2.4.2). Catalysed by 2-oxoglutarate dehydrogenase E1 component: sucA (MA7_00870). Then: 3-Carboxy-1-hydroxypropyl-ThPP + Enzyme N6-(lipoyl)lysine <=> [Dihydrolipoyllysine-residue succinyltransferase] S-succinyldihydrolipoyllysine + Thiamin diphosphate (R03316, EC 1.2.4.2). Catalysed by 2-oxoglutarate dehydrogenase E1 component: sucA. Alternatively: 2-Oxoglutarate + Enzyme N6-(lipoyl)lysine <=> [Dihydrolipoyllysine-residue succinyltransferase] S-succinyldihydrolipoyllysine + CO2 (R01700, EC 1.2.4.2). Catalysed by 2-oxoglutarate dehydrogenase E1 component: sucA.
Step 5: [Dihydrolipoyllysine-residue succinyltransferase] S-succinyldihydrolipoyllysine <=> Succinyl-CoA + Enzyme N6-(dihydrolipoyl)lysine. Succinyl-CoA + Enzyme N6-(dihydrolipoyl)lysine <=> CoA + [Dihydrolipoyllysine-residue succinyltransferase] S-succinyldihydrolipoyllysine (R02570, EC 2.3.1.61). Catalysed by 2-oxoglutarate dehydrogenase E2 component (dihydrolipoamide succinyltransferase): MA7_00865.
Step 6: Enzyme N6-(dihydrolipoyl)lysine <=> Enzyme N6-(lipoyl)lysine. Enzyme N6-(dihydrolipoyl)lysine + NAD+ <=> Enzyme N6-(lipoyl)lysine + NADH + H+ (R07618, EC 1.8.1.4). Catalysed by dihydrolipoyl dehydrogenase: MA7_02230, MA7_03895.
Step 7: Succinyl-CoA <=> Succinate. ATP + Succinate + CoA <=> ADP + Orthophosphate + Succinyl-CoA (R00405, EC 6.2.1.5). Catalysed by succinyl-CoA synthetase alpha subunit: MA7_02095; succinyl-CoA synthetase beta subunit: sucC (MA7_02100).
Step 8: Succinate <=> Fumarate. Quinone + Succinate <=> Hydroquinone + Fumarate (R02164, EC 1.3.5.1). Catalysed by succinate dehydrogenase flavoprotein subunit: sdhA (MA7_00620); succinate dehydrogenase iron-sulfur subunit: sdhB (MA7_00205); succinate dehydrogenase cytochrome b subunit: MA7_00610; succinate dehydrogenase membrane anchor subunit: MA7_00615.
Step 9: Fumarate <=> (S)-Malate. (S)-Malate <=> Fumarate + H2O (R01082, EC 4.2.1.2). Catalysed by fumarate hydratase, class II: fumC (MA7_03185).
Step 10: (S)-Malate <=> Oxaloacetate. (S)-Malate + NAD+ <=> Oxaloacetate + NADH + H+ (R00342, EC 1.1.1.37). Catalysed by malate dehydrogenase: MA7_01825.

[Reaction sequence 2]
Step 1: Pyruvate + Thiamin diphosphate => 2-(alpha-Hydroxyethyl)thiamine diphosphate. Pyruvate + Thiamin diphosphate <=> 2-(alpha-Hydroxyethyl)thiamine diphosphate + CO2 (R00014, EC 1.2.4.1). Catalysed by pyruvate dehydrogenase E1 component subunit alpha: MA7_01270; pyruvate dehydrogenase E1 component subunit beta: MA7_01275.
Step 2: 2-(alpha-Hydroxyethyl)thiamine diphosphate + Enzyme N6-(lipoyl)lysine <=> [Dihydrolipoyllysine-residue acetyltransferase] S-acetyldihydrolipoyllysine + Thiamin diphosphate (R03270, EC 1.2.4.1). Catalysed by pyruvate dehydrogenase E1 component subunit alpha: MA7_01270; pyruvate dehydrogenase E1 component subunit beta: MA7_01275.
Step 3: [Dihydrolipoyllysine-residue acetyltransferase] S-acetyldihydrolipoyllysine <=> Acetyl-CoA + Enzyme N6-(dihydrolipoyl)lysine. Acetyl-CoA + Enzyme N6-(dihydrolipoyl)lysine <=> CoA + [Dihydrolipoyllysine-residue acetyltransferase] S-acetyldihydrolipoyllysine (R02569, EC 2.3.1.12). Catalysed by pyruvate dehydrogenase E2 component (dihydrolipoyllysine-residue acetyltransferase): MA7_02535.
Alternative to steps 1-3: Pyruvate => Acetyl-CoA. Pyruvate + CoA + NAD+ <=> Acetyl-CoA + CO2 + NADH + H+ (R00209, EC 1.2.1.104). Catalysed by pyruvate dehydrogenase E1 component subunit alpha: MA7_01270; pyruvate dehydrogenase E1 component subunit beta: MA7_01275; dihydrolipoyl dehydrogenase: MA7_02230, MA7_03895; pyruvate dehydrogenase E2 component (dihydrolipoyllysine-residue acetyltransferase): MA7_02535.
Step 4: Enzyme N6-(dihydrolipoyl)lysine <=> Enzyme N6-(lipoyl)lysine. Reaction R07618 (MA7_02230, MA7_03895), as in step 6 of reaction sequence 1.

Name of this pathway: Citrate cycle (TCA cycle) - Rickettsia prowazekii RpGvF24
KEGG pathway rpv00020
Class: Metabolism > Carbohydrate metabolism

[Modules complete in this genome]
Citrate cycle, first carbon oxidation, oxaloacetate => 2-oxoglutarate (M00010)
Citrate cycle, second carbon oxidation, 2-oxoglutarate => oxaloacetate (M00011)
Citrate cycle (TCA cycle, Krebs cycle) (M00009)
Pyruvate oxidation, pyruvate => acetyl-CoA (M00307)
